Folate biosynthesis in Rhizobium johnstonii 3841
Subsystem of Rhizobium leguminosarum bv. viciae 3841 (ModelSEED/ProjectNotebooks), a genome-scale metabolic model of Rhizobium johnstonii 3841. It holds 13 reactions and 11 genes.
The model file names no subsystems; reactions are grouped by the subsystem or pathway that their identifiers have in BiGG, VMH, KEGG or MetaCyc, so a group may be only a fragment of its pathway.

reaction | equation | compartment | EC | gene rule | PMID
GTP 7,8-8,9-dihydrolase | H2O + GTP => Formamidopyrimidine nucleoside triphosphate | cytosol | 3.5.4.16 | peg_6269 or peg_2616 | -
Formamidopyrimidine nucleoside triphosphate 7,8-8,9-dihydrolase | Formamidopyrimidine nucleoside triphosphate + H2O <=> Formate + H+ + 2,5-Diaminopyrimidine nucleoside triphosphate | cytosol | 3.5.4.16 | peg_6269 or peg_2616 | -
GTP 7,8-8,9-dihydrolase | 2,5-Diaminopyrimidine nucleoside triphosphate <=> 2,5-Diamino-6-(5'-triphosphoryl-3',4'-trihydroxy-2'-oxopentyl)- amino-4-oxopyrimidine | cytosol | 3.5.4.16 | peg_6269 or peg_2616 | -
2-Amino-4-hydroxy-6-(erythro-1,2,3-trihydroxypropyl) | 2,5-Diamino-6-(5'-triphosphoryl-3',4'-trihydroxy-2'-oxopentyl)- amino-4-oxopyrimidine => 7,8-Dihydroneopterin 3'-triphosphate + H2O | cytosol | 3.5.4.16 | peg_6269 or peg_2616 | -
2-Amino-4-hydroxy-6-(erythro-1,2,3-trihydroxypropyl) | 7,8-Dihydroneopterin 3'-triphosphate + 3 H2O => 3 H+ + Dihydroneopterin + 3 Phosphate | cytosol | 3.1.3.1 | peg_4850 or peg_1769 | -
2-Amino-4-hydroxy-6-(D-erythro-1,2,3-trihydroxypropyl)-7,8- | Dihydroneopterin <=> Glycolaldehyde + 6-hydroxymethyl dihydropterin | cytosol | 4.1.2.25 | peg_2740 | -
ATP:2-amino-4-hydroxy-6-hydroxymethyl-7,8-dihydropteridine | ATP + 6-hydroxymethyl dihydropterin <=> 2-Amino-4-hydroxy-6-hydroxymethyl-7-8-dihydropteridinediphosphate + AMP | cytosol | 2.7.6.3 | peg_2739 | -
2-Amino-4-hydroxy-6-hydroxymethyl-7,8-dihydropteridine- | 2-Amino-4-hydroxy-6-hydroxymethyl-7-8-dihydropteridinediphosphate + ABEE => Dihydropteroate + PPi | cytosol | 2.5.1.15 | peg_2741 | -
7,8-dihydropteroate:L-glutamate ligase (ADP-forming) | Dihydropteroate + ATP + L-Glutamate => H+ + Dihydrofolate + ADP + Phosphate | cytosol | 6.3.2.12, 6.3.2.17 | peg_36 | -
2-Amino-4-hydroxy-6-hydroxymethyl-7,8-dihydropteridine:4- | 6-hydroxymethyl dihydropterin + ABEE <=> Dihydropteroate + H2O | cytosol | 2.5.1.15 | peg_2741 | -
chorismate:L-glutamine aminotransferase | Chorismate + L-Glutamine <=> ADC + L-Glutamate | cytosol | 2.6.1.85 | peg_4200 or peg_3636 | -
Tetrahydrofolate:L-glutamate gamma-ligase (ADP-forming) | ATP + Tetrahydrofolate + L-Glutamate => H+ + ADP + Phosphate + THF-L-glutamate | cytosol | 6.3.2.17 | peg_36 | -
4-amino-4-deoxychorismate pyruvate-lyase | ADC => H+ + ABEE + Pyruvate | cytosol | 4.1.3.38 | peg_4201 | -

Genes: peg_6269, peg_2616, peg_4201, peg_2739, peg_2740, peg_36, peg_4200, peg_3636, peg_2741, peg_4850, peg_1769